L-leucine degradation I in an organism or community that the file does not name
Subsystem of GCA_000026225.1 (dienerlab/2026_strain_course), a genome-scale metabolic model of an organism or community that the file does not name. It holds 11 reactions and 7 genes.

1. L-Leucine:2-oxoglutarate aminotransferase, EC 2.6.1.6, 2.6.1.42
   2-Oxoglutarate + L-Leucine ⇌ L-Glutamate + 4MOP  (cytosol)
   Genes: CU928158_2_3543 or CU928158_2_3919 or CU928158_2_997
   KEGG R01090; MetaNetX MNXR96229

2. L-Valine:2-oxoglutarate aminotransferase, EC 2.6.1.6, 2.6.1.42
   2-Oxoglutarate + L-Valine ⇌ L-Glutamate + 3-Methyl-2-oxobutanoate  (cytosol)
   Genes: CU928158_2_3543 or CU928158_2_3919 or CU928158_2_997
   KEGG R01214; MetaNetX MNXR96230

3. L-Isoleucine:2-oxoglutarate aminotransferase, EC 2.6.1.6, 2.6.1.42
   2-Oxoglutarate + L-Isoleucine ⇌ L-Glutamate + 3MOP  (cytosol)
   Genes: CU928158_2_3543 or CU928158_2_3919 or CU928158_2_997
   KEGG R02199; MetaNetX MNXR96228

4. (S)-3-methyl-2-oxopentanoate:NAD+ 2-oxidoreductase (CoA-methylbutanoylating), EC 1.2.1.25
   NAD + CoA + 3MOP → CO2 + NADH + 2-Methylbutyryl-CoA  (cytosol)
   Genes: CU928158_2_2268 or CU928158_2_3922
   MetaNetX MNXR102174

5. 3-methyl-2-oxobutanoate:NAD+ oxidoreductase (CoA-mehtylpropanoylating), EC 1.2.1.25
   NAD + CoA + 3-Methyl-2-oxobutanoate → CO2 + NADH + Isobutyryl-CoA  (cytosol)
   Genes: CU928158_2_2268 or CU928158_2_3922
   KEGG R01210; MetaNetX MNXR102173

6. 4-methyl-2-oxopentanoate:NAD+ oxidoreductase (CoA-mehtylpropanoylating), EC 1.2.1.25
   NAD + CoA + 4MOP → CO2 + NADH + Isovaleryl-CoA  (cytosol)
   Genes: CU928158_2_2268 or CU928158_2_3922
   KEGG R01651; MetaNetX MNXR102172

7. 3-Methylbutanoyl-CoA:(acceptor) 2,3-oxidoreductase, EC 1.3.8.7
   H+ + FAD + Isovaleryl-CoA → FADH2 + Dimethylacryloyl-CoA  (cytosol)
   Genes: CU928158_2_4009
   KEGG R04095; MetaNetX MNXR95318

8. 3-Methylcrotonoyl-CoA:carbon-dioxide ligase (ADP-forming), EC 6.4.1.4
   ATP + H2CO3 + Dimethylacryloyl-CoA → Phosphate + H+ + ADP + 3-Methylglutaconyl-CoA  (cytosol)
   Genes: CU928158_2_3076
   KEGG R04138; MetaNetX MNXR101411

9. (S)-3-Hydroxy-3-methylglutaryl-CoA hydro-lyase (trans-3-methylglutaconyl-CoA-forming), EC 4.2.1.18
   HMG-CoA ⇌ H2O + 3-Methylglutaconyl-CoA  (cytosol)
   KEGG R02085; MetaNetX MNXR107307

10. (S)-3-hydroxy-3-methylglutaryl-CoA acetoacetate-lyase (acetyl-CoA-forming), EC 4.1.3.4
   HMG-CoA → Acetyl-CoA + Acetoacetate  (cytosol)
   KEGG R01360; MetaNetX MNXR106950

11. 3-hydroxy-3-(4-methylpent-3-en-1-yl)glutaryl-CoA acetate-lyase (7-methyl-3-oxooct-6-enoyl-CoA-forming), EC 4.1.3.4
   3-Hydroxy-3-(4-methylpent-3-en-1-yl)glutaryl-CoA ⇌ Acetate + 7-Methyl-3-oxo-6-octenoyl-CoA  (cytosol)
   KEGG R08090; MetaNetX MNXR111669